akk_GCF_000020225.1 (Zhangjyfree/fast-mic-manuscript), a genome-scale metabolic model of an organism or community that the file does not name: subsystems with one or two reactions (part 3 of 3)

1. 5-Phospho-D-ribosylamine:glycine ligase (ADP-forming), EC 6.3.4.13
   ATP + Glycine + 5-Phosphoribosylamine => Phosphate + H+ + ADP + GAR  (cytosol)
   Genes: NC_010655_1_1873
2. 2-(Formamido)-N1-(5-phosphoribosyl)acetamidine cyclo-ligase (ADP-forming), EC 6.3.3.1
   ATP + 5'-Phosphoribosylformylglycinamidine => Phosphate + H+ + ADP + AIR  (cytosol)
   Genes: NC_010655_1_460
Subsystem: 5-aminoimidazole ribonucleotide biosynthesis II

1. Nicotinate-nucleotide:dimethylbenzimidazole phospho-D-ribosyltransferase, EC 2.4.2.21
   Nicotinate ribonucleotide + Dimethylbenzimidazole <=> H+ + Niacin + alpha-Ribazole 5'-phosphate  (cytosol)
   Genes: NC_010655_1_1687
2. Nicotinate-nucleotide 5-hydroxybenzimidazole phosphoribosyltransferase, EC 2.4.2.21
   Nicotinate ribonucleotide + 5-hydroxybenzimidazole => H+ + Niacin + N1-(5-Phospho-alpha-D-ribosyl)-5-hydroxybenzimidazole  (cytosol)
   Genes: NC_010655_1_1687
Subsystem: adenosylcobalamin biosynthesis from adenosylcobinamide-GDP I

1. Nicotinate-nucleotide:dimethylbenzimidazole phospho-D-ribosyltransferase, EC 2.4.2.21
   Nicotinate ribonucleotide + Dimethylbenzimidazole <=> H+ + Niacin + alpha-Ribazole 5'-phosphate  (cytosol)
   Genes: NC_010655_1_1687
2. Nicotinate-nucleotide 5-hydroxybenzimidazole phosphoribosyltransferase, EC 2.4.2.21
   Nicotinate ribonucleotide + 5-hydroxybenzimidazole => H+ + Niacin + N1-(5-Phospho-alpha-D-ribosyl)-5-hydroxybenzimidazole  (cytosol)
   Genes: NC_010655_1_1687
Subsystem: adeninyl adenosylcobamide biosynthesis from adenosylcobinamide-GDP

1. Nicotinate-nucleotide:dimethylbenzimidazole phospho-D-ribosyltransferase, EC 2.4.2.21
   Nicotinate ribonucleotide + Dimethylbenzimidazole <=> H+ + Niacin + alpha-Ribazole 5'-phosphate  (cytosol)
   Genes: NC_010655_1_1687
2. Nicotinate-nucleotide 5-hydroxybenzimidazole phosphoribosyltransferase, EC 2.4.2.21
   Nicotinate ribonucleotide + 5-hydroxybenzimidazole => H+ + Niacin + N1-(5-Phospho-alpha-D-ribosyl)-5-hydroxybenzimidazole  (cytosol)
   Genes: NC_010655_1_1687
Subsystem: 2-methyladeninyl adenosylcobamide biosynthesis from adenosylcobinamide-GDP

1. Nicotinate-nucleotide:dimethylbenzimidazole phospho-D-ribosyltransferase, EC 2.4.2.21
   Nicotinate ribonucleotide + Dimethylbenzimidazole <=> H+ + Niacin + alpha-Ribazole 5'-phosphate  (cytosol)
   Genes: NC_010655_1_1687
2. Nicotinate-nucleotide 5-hydroxybenzimidazole phosphoribosyltransferase, EC 2.4.2.21
   Nicotinate ribonucleotide + 5-hydroxybenzimidazole => H+ + Niacin + N1-(5-Phospho-alpha-D-ribosyl)-5-hydroxybenzimidazole  (cytosol)
   Genes: NC_010655_1_1687
Subsystem: 5-methoxy-6-methylbenzimidazolyl adenosylcobamide biosynthesis from adenosylcobinamide-GDP

1. Nicotinate-nucleotide:dimethylbenzimidazole phospho-D-ribosyltransferase, EC 2.4.2.21
   Nicotinate ribonucleotide + Dimethylbenzimidazole <=> H+ + Niacin + alpha-Ribazole 5'-phosphate  (cytosol)
   Genes: NC_010655_1_1687
2. Nicotinate-nucleotide 5-hydroxybenzimidazole phosphoribosyltransferase, EC 2.4.2.21
   Nicotinate ribonucleotide + 5-hydroxybenzimidazole => H+ + Niacin + N1-(5-Phospho-alpha-D-ribosyl)-5-hydroxybenzimidazole  (cytosol)
   Genes: NC_010655_1_1687
Subsystem: 5-methoxybenzimidazolyl adenosylcobamide biosynthesis from adenosylcobinamide-GDP

1. Nicotinate-nucleotide:dimethylbenzimidazole phospho-D-ribosyltransferase, EC 2.4.2.21
   Nicotinate ribonucleotide + Dimethylbenzimidazole <=> H+ + Niacin + alpha-Ribazole 5'-phosphate  (cytosol)
   Genes: NC_010655_1_1687
2. Nicotinate-nucleotide 5-hydroxybenzimidazole phosphoribosyltransferase, EC 2.4.2.21
   Nicotinate ribonucleotide + 5-hydroxybenzimidazole => H+ + Niacin + N1-(5-Phospho-alpha-D-ribosyl)-5-hydroxybenzimidazole  (cytosol)
   Genes: NC_010655_1_1687
Subsystem: 5-methylbenzimidazolyl adenosylcobamide biosynthesis from adenosylcobinamide-GDP

1. Nicotinate-nucleotide:dimethylbenzimidazole phospho-D-ribosyltransferase, EC 2.4.2.21
   Nicotinate ribonucleotide + Dimethylbenzimidazole <=> H+ + Niacin + alpha-Ribazole 5'-phosphate  (cytosol)
   Genes: NC_010655_1_1687
2. Nicotinate-nucleotide 5-hydroxybenzimidazole phosphoribosyltransferase, EC 2.4.2.21
   Nicotinate ribonucleotide + 5-hydroxybenzimidazole => H+ + Niacin + N1-(5-Phospho-alpha-D-ribosyl)-5-hydroxybenzimidazole  (cytosol)
   Genes: NC_010655_1_1687
Subsystem: 5-hydroxybenzimidazolyl adenosylcobamide biosynthesis from adenosylcobinamide-GDP

1. Nicotinate-nucleotide:dimethylbenzimidazole phospho-D-ribosyltransferase, EC 2.4.2.21
   Nicotinate ribonucleotide + Dimethylbenzimidazole <=> H+ + Niacin + alpha-Ribazole 5'-phosphate  (cytosol)
   Genes: NC_010655_1_1687
2. Nicotinate-nucleotide 5-hydroxybenzimidazole phosphoribosyltransferase, EC 2.4.2.21
   Nicotinate ribonucleotide + 5-hydroxybenzimidazole => H+ + Niacin + N1-(5-Phospho-alpha-D-ribosyl)-5-hydroxybenzimidazole  (cytosol)
   Genes: NC_010655_1_1687
Subsystem: benzimidazolyl adenosylcobamide biosynthesis from adenosylcobinamide-GDP

1. N2-succinyl-L-ornithine:2-oxoglutarate 5-aminotransferase, EC 2.6.1.81
   2-Oxoglutarate + N2-Succinyl-L-ornithine <=> L-Glutamate + N-Succinyl-L-glutamate 5-semialdehyde  (cytosol)
   Genes: NC_010655_1_875
Subsystem: L-arginine degradation II (AST pathway)

1. D-4-Hydroxyphenylglycine:2-oxoglutarate aminotransferase, EC 2.6.1.72
   2-Oxoglutarate + D-4-Hydroxyphenylglycine <=> L-Glutamate + 4-Hydroxybenzoylformate  (cytosol)
   Genes: NC_010655_1_420
Subsystem: D-phenylglycine degradation

1. 3-Ketolactose galactohydrolase, EC 3.2.1.23
   H2O + 3-Ketolactose => beta-D-Glucose + 3-Keto-beta-D-galactose  (cytosol)
   Genes: NC_010655_1_1671 or NC_010655_1_1693 or NC_010655_1_292 or NC_010655_1_542 or NC_010655_1_775 or NC_010655_1_828
Subsystem: lactose degradation II

1. L-erythro-4-Hydroxyglutamate:NAD+ oxidoreductase, EC 1.2.1.88
   2 H+ + NADH + 4-Hydroxy-L-glutamate <=> H2O + NAD + L-4-Hydroxyglutamatesemialdehyde  (cytosol)
   Genes: NC_010655_1_2076
2. proline oxidase, EC 1.5.5.2
   L-Proline + Ubiquinone-8 => H+ + 1-Pyrroline-5-carboxylate + Ubiquinol-8  (cytosol)
   Genes: NC_010655_1_2076
Subsystem: (5R)-carbapenem carboxylate biosynthesis

1. L-erythro-4-Hydroxyglutamate:NAD+ oxidoreductase, EC 1.2.1.88
   2 H+ + NADH + 4-Hydroxy-L-glutamate <=> H2O + NAD + L-4-Hydroxyglutamatesemialdehyde  (cytosol)
   Genes: NC_010655_1_2076
2. proline oxidase, EC 1.5.5.2
   L-Proline + Ubiquinone-8 => H+ + 1-Pyrroline-5-carboxylate + Ubiquinol-8  (cytosol)
   Genes: NC_010655_1_2076
Subsystem: proline to cytochrome bo oxidase electron transfer

1. Adenosyl cobinamide phosphate guanyltransferase, EC 2.7.7.62
   GTP + Adenosyl cobinamide phosphate <=> PPi + Adenosylcobinamide-GDP  (cytosol)
   Genes: NC_010655_1_1684
Subsystem: adenosylcobinamide-GDP salvage from cobinamide I

1. Adenosyl cobinamide phosphate guanyltransferase, EC 2.7.7.62
   GTP + Adenosyl cobinamide phosphate <=> PPi + Adenosylcobinamide-GDP  (cytosol)
   Genes: NC_010655_1_1684
Subsystem: adenosylcobinamide-GDP salvage from assorted adenosylcobamides

1. 4-amino-4-deoxychorismate pyruvate-lyase, EC 4.1.3.38
   ADC => H+ + Pyruvate + ABEE  (cytosol)
   Genes: NC_010655_1_728
Subsystem: 4-aminobenzoate biosynthesis II

1. (S)-3-Hydroxybutanoyl-CoA:NADP+ oxidoreductase, EC 1.1.1.36
   2 H+ + NADPH + Acetoacetyl-CoA => NADP + 3-Hydroxybutanoyl-CoA  (cytosol)
   Genes: NC_010655_1_997
Subsystem: PYR-TO-BUT-NADPH

1. rxn03864, EC 1.1.1.-
   NAD + 2-Hydroxycyclohexane-1-carboxyl-CoA <=> H+ + NADH + 2-Oxocyclohexane-1-carbonyl-CoA  (cytosol)
   Genes: NC_010655_1_782
2. rxn03871, EC 3.1.2.-
   H2O + 2-Oxocyclohexane-1-carbonyl-CoA => 2 H+ + Pimeloyl-CoA  (cytosol)
   Genes: NC_010655_1_354
Subsystem: benzoyl-CoA degradation III (anaerobic)

1. D-glycero-beta-D-manno-heptose-7-phosphate aldose-ketose-isomerase, EC 5.3.1.28
   Sedoheptulose7-phosphate <=> D-Glycero-D-manno-heptose7-phosphate  (cytosol)
   Genes: NC_010655_1_417
Subsystem: GDP-D-glycero-alpha-D-manno-heptose biosynthesis

1. L-threonine-O-3-phosphate carboxy-lyase, EC 4.1.1.81
   H+ + L-Threonine phosphate => CO2 + (R)-1-Aminopropan-2-yl phosphate  (cytosol)
   Genes: NC_010655_1_1689
Subsystem: aminopropanol phosphate biosynthesis I

1. L-2,4-diaminobutyrate:2-oxoglutarate 4-aminotransferase, EC 2.6.1.76
   L-Glutamate + L-Aspartate4-semialdehyde <=> 2-Oxoglutarate + L-2,4-Diaminobutyrate  (cytosol)
   Genes: NC_010655_1_496
Subsystem: pyoverdine I biosynthesis

1. L-2,4-diaminobutyrate:2-oxoglutarate 4-aminotransferase, EC 2.6.1.76
   L-Glutamate + L-Aspartate4-semialdehyde <=> 2-Oxoglutarate + L-2,4-Diaminobutyrate  (cytosol)
   Genes: NC_010655_1_496
Subsystem: rhizobactin 1021 biosynthesis

1. L-2,4-diaminobutyrate:2-oxoglutarate 4-aminotransferase, EC 2.6.1.76
   L-Glutamate + L-Aspartate4-semialdehyde <=> 2-Oxoglutarate + L-2,4-Diaminobutyrate  (cytosol)
   Genes: NC_010655_1_496
Subsystem: ectoine degradation

1. L-2,4-diaminobutyrate:2-oxoglutarate 4-aminotransferase, EC 2.6.1.76
   L-Glutamate + L-Aspartate4-semialdehyde <=> 2-Oxoglutarate + L-2,4-Diaminobutyrate  (cytosol)
   Genes: NC_010655_1_496
Subsystem: baumannoferrin biosynthesis

1. Acetyl-CoA carbon-dioxide ligase, EC 2.1.3.15
   Acetyl-CoA + carboxybiotin => Malonyl-CoA + BIOT  (cytosol)
2. Acetyl-CoA:carbon-dioxide ligase (ADP-forming), EC 2.1.3.15
   Acetyl-CoA + Carboxybiotin-carboxyl-carrier protein => Malonyl-CoA + Holo-[carboxylase]  (cytosol)
Subsystem: glyoxylate assimilation

1. Acetyl-CoA carbon-dioxide ligase, EC 2.1.3.15
   Acetyl-CoA + carboxybiotin => Malonyl-CoA + BIOT  (cytosol)
2. Acetyl-CoA:carbon-dioxide ligase (ADP-forming), EC 2.1.3.15
   Acetyl-CoA + Carboxybiotin-carboxyl-carrier protein => Malonyl-CoA + Holo-[carboxylase]  (cytosol)
Subsystem: candicidin biosynthesis

1. Acetyl-CoA carbon-dioxide ligase, EC 2.1.3.15
   Acetyl-CoA + carboxybiotin => Malonyl-CoA + BIOT  (cytosol)
2. Acetyl-CoA:carbon-dioxide ligase (ADP-forming), EC 2.1.3.15
   Acetyl-CoA + Carboxybiotin-carboxyl-carrier protein => Malonyl-CoA + Holo-[carboxylase]  (cytosol)
Subsystem: biotin-carboxyl carrier protein assembly

1. Malonyl-CoA:[acyl-carrier-protein] S-malonyltransferase, EC 2.3.1.85, 2.3.1.86
   Malonyl-CoA + ACP => CoA + Malonyl-acyl-carrierprotein-  (cytosol)
   Genes: NC_010655_1_1509 or NC_010655_1_635
Subsystem: bryostatin biosynthesis

1. Malonyl-CoA:[acyl-carrier-protein] S-malonyltransferase, EC 2.3.1.85, 2.3.1.86
   Malonyl-CoA + ACP => CoA + Malonyl-acyl-carrierprotein-  (cytosol)
   Genes: NC_010655_1_1509 or NC_010655_1_635
Subsystem: pederin biosynthesis

1. Malonyl-CoA:[acyl-carrier-protein] S-malonyltransferase, EC 2.3.1.85, 2.3.1.86
   Malonyl-CoA + ACP => CoA + Malonyl-acyl-carrierprotein-  (cytosol)
   Genes: NC_010655_1_1509 or NC_010655_1_635
Subsystem: PWY-8438

1. arsenite transporter via uniport
   Arsenite [cytosol] <=> Arsenite [extracellular space]
   Genes: NC_010655_1_1492 or NC_010655_1_769
Subsystem: arsenate detoxification III

1. L-Glutamate:ferredoxin oxidoreductase (transaminating), EC 1.4.7.1
   2 H+ + 2-Oxoglutarate + L-Glutamine + 2 Reducedferredoxin => 2 L-Glutamate + 2 Oxidizedferredoxin  (cytosol)
   Genes: NC_010655_1_1255
Subsystem: L-glutamate biosynthesis V

1. pyruvate ferredoxin oxidoreductase, EC 1.2.7.1
   H+ + CO2 + Acetyl-CoA + 2 Reducedferredoxin <=> Pyruvate + CoA + 2 Oxidizedferredoxin  (cytosol)
Subsystem: pyruvate fermentation to butanoate

1. pyruvate ferredoxin oxidoreductase, EC 1.2.7.1
   H+ + CO2 + Acetyl-CoA + 2 Reducedferredoxin <=> Pyruvate + CoA + 2 Oxidizedferredoxin  (cytosol)
Subsystem: pyruvate fermentation to acetone

1. pyruvate ferredoxin oxidoreductase, EC 1.2.7.1
   H+ + CO2 + Acetyl-CoA + 2 Reducedferredoxin <=> Pyruvate + CoA + 2 Oxidizedferredoxin  (cytosol)
Subsystem: pyruvate fermentation to hexanol (engineered)

1. pyruvate ferredoxin oxidoreductase, EC 1.2.7.1
   H+ + CO2 + Acetyl-CoA + 2 Reducedferredoxin <=> Pyruvate + CoA + 2 Oxidizedferredoxin  (cytosol)
Subsystem: isopropanol biosynthesis (engineered)

1. pyruvate ferredoxin oxidoreductase, EC 1.2.7.1
   H+ + CO2 + Acetyl-CoA + 2 Reducedferredoxin <=> Pyruvate + CoA + 2 Oxidizedferredoxin  (cytosol)
Subsystem: PWY-8189

1. pyruvate ferredoxin oxidoreductase, EC 1.2.7.1
   H+ + CO2 + Acetyl-CoA + 2 Reducedferredoxin <=> Pyruvate + CoA + 2 Oxidizedferredoxin  (cytosol)
Subsystem: PWY-8275

1. pyruvate ferredoxin oxidoreductase, EC 1.2.7.1
   H+ + CO2 + Acetyl-CoA + 2 Reducedferredoxin <=> Pyruvate + CoA + 2 Oxidizedferredoxin  (cytosol)
2. Hydrogen:ferricytochrome-c3 oxidoreductase, EC 1.12.2.1
   H2 + 2 Ferricytochrome c3 => 2 H+ + 2 Ferrocytochrome c3  (cytosol)
   Genes: NC_010655_1_2138 and NC_010655_1_2139
Subsystem: lactate fermentation to acetate, CO2 and hydrogen (Desulfovibrionales)

1. pyruvate ferredoxin oxidoreductase, EC 1.2.7.1
   H+ + CO2 + Acetyl-CoA + 2 Reducedferredoxin <=> Pyruvate + CoA + 2 Oxidizedferredoxin  (cytosol)
Subsystem: PYR-ACCOA-FROX

1. (3R)-3-Hydroxyacyl-CoA:NADP+ oxidoreductase, EC 1.1.1.36
   NADP + (R)-3-Hydroxyacyl-CoA <=> H+ + NADPH + 3-Oxoacyl-CoA  (cytosol)
   Genes: NC_010655_1_997
Subsystem: very long chain fatty acid biosynthesis I

1. L-Serine:tRNA(Ser) ligase (AMP-forming), EC 6.1.1.11
   ATP + L-Serine + tRNA(Ser) <=> PPi + 2 H+ + AMP + L-Seryl-tRNA(Ser)  (cytosol)
   Genes: NC_010655_1_2125
Subsystem: L-selenocysteine biosynthesis I (bacteria)

1. tRNA-guanine:queuine tRNA-ribosyltransferase, EC 2.4.2.29
   Base Q + tRNA guanine <=> H+ + Guanine + tRNA queuine  (cytosol)
   Genes: NC_010655_1_278
Subsystem: queuosine biosynthesis

1. tRNA-guanine:queuine tRNA-ribosyltransferase, EC 2.4.2.29
   Base Q + tRNA guanine <=> H+ + Guanine + tRNA queuine  (cytosol)
   Genes: NC_010655_1_278
Subsystem: queuosine biosynthesis II (queuine salvage)

1. tRNA-guanine:queuine tRNA-ribosyltransferase, EC 2.4.2.29
   Base Q + tRNA guanine <=> H+ + Guanine + tRNA queuine  (cytosol)
   Genes: NC_010655_1_278
Subsystem: queuosine biosynthesis III (queuosine salvage)

1. 4-amino-2-methyl-5-phosphomethylpyrimidine synthetase, EC 4.1.99.17
   H2O + NAD + AIR => 4 H+ + NADH + 2 Formate + 4-Amino-5-phosphomethyl-2-methylpyrimidine  (cytosol)
   Genes: NC_010655_1_1850
2. thiC (gene name), EC 4.1.99.17
   S-Adenosyl-L-methionine + AIR => 2 H+ + L-Methionine + Formate + 5'-Deoxyadenosine + 4-Amino-5-phosphomethyl-2-methylpyrimidine + CO  (cytosol)
   Genes: NC_010655_1_1850
Subsystem: 4-amino-2-methyl-5-diphosphomethylpyrimidine biosynthesis

1. beta-ketoacyl-ACP synthase (2), EC 2.3.1.180
   H+ + Acetyl-CoA + Malonyl-acyl-carrierprotein- => CO2 + CoA + Acetoacetyl-ACP  (cytosol)
   Genes: NC_010655_1_635
Subsystem: creatinine degradation III

1. malonyl-[acyl-carrier-protein] carboxy-lyase, EC 2.3.1.-, 2.3.1.41, 4.1.1.-
   H+ + Malonyl-acyl-carrierprotein- => CO2 + Acetyl-ACP  (cytosol)
Subsystem: malonate degradation I (biotin-independent)

1. pyruvic (cytochrome b1) dehydrogenase, EC 1.2.5.1
   H2O + Pyruvate + Ubiquinone-8 => CO2 + Acetate + Ubiquinol-8  (cytosol)
   Genes: NC_010655_1_214
Subsystem: pyruvate to cytochrome bo oxidase electron transfer

1. pyruvic (cytochrome b1) dehydrogenase, EC 1.2.5.1
   H2O + Pyruvate + Ubiquinone-8 => CO2 + Acetate + Ubiquinol-8  (cytosol)
   Genes: NC_010655_1_214
2. ubiquinol oxidase, EC 7.1.1.7
   4 H+ [cytosol] + O2 [cytosol] + 2 Ubiquinol-8 [cytosol] => 2 H2O [cytosol] + 4 H+ [extracellular space] + 2 Ubiquinone-8 [cytosol]
   Genes: NC_010655_1_1701 and NC_010655_1_1702
Subsystem: pyruvate to cytochrome bd oxidase electron transfer

1. acetyl-CoA:acetoin O-acetyltransferase, EC 2.3.1.190
   NAD + CoA + ACTN => H+ + NADH + Acetyl-CoA + Acetaldehyde  (cytosol)
   Genes: NC_010655_1_889
Subsystem: acetoin degradation

1. malolactic enzyme, EC 4.1.1.101
   H+ + L-Malate => CO2 + L-Lactate  (cytosol)
   Genes: NC_010655_1_2116
Subsystem: L-malate degradation I

1. geranoyl-CoA:carbon-dioxide ligase (ADP-forming), EC 6.4.1.5
   ATP + H2CO3 + Geranoyl-CoA <=> Phosphate + H+ + ADP + Isohexenyl-glutaconyl-CoA  (cytosol)
   Genes: NC_010655_1_202
Subsystem: cis-genanyl-CoA degradation

1. ubiquinol oxidase, EC 7.1.1.7
   4 H+ [cytosol] + O2 [cytosol] + 2 Ubiquinol-8 [cytosol] => 2 H2O [cytosol] + 4 H+ [extracellular space] + 2 Ubiquinone-8 [cytosol]
   Genes: NC_010655_1_1701 and NC_010655_1_1702
Subsystem: NADH to cytochrome bd oxidase electron transfer I

1. ubiquinol oxidase, EC 7.1.1.7
   4 H+ [cytosol] + O2 [cytosol] + 2 Ubiquinol-8 [cytosol] => 2 H2O [cytosol] + 4 H+ [extracellular space] + 2 Ubiquinone-8 [cytosol]
   Genes: NC_010655_1_1701 and NC_010655_1_1702
Subsystem: NADH to cytochrome bd oxidase electron transfer II

1. phenazine-1-carboxylic acid synthesis, step 2, EC 1.1.1.399
   H2O + 2-amino-2-deoxyisochorismic acid => H+ + Pyruvate + trans-2,3-dihydro-3-hydroxyanthranilic acid  (cytosol)
   Genes: NC_010655_1_710
Subsystem: phenazine-1-carboxylate biosynthesis

1. phenazine-1-carboxylic acid synthesis, step 2, EC 1.1.1.399
   H2O + 2-amino-2-deoxyisochorismic acid => H+ + Pyruvate + trans-2,3-dihydro-3-hydroxyanthranilic acid  (cytosol)
   Genes: NC_010655_1_710
Subsystem: validamycin biosynthesis

1. phenazine-1-carboxylic acid synthesis, step 2, EC 1.1.1.399
   H2O + 2-amino-2-deoxyisochorismic acid => H+ + Pyruvate + trans-2,3-dihydro-3-hydroxyanthranilic acid  (cytosol)
   Genes: NC_010655_1_710
Subsystem: L-rhamnose degradation III

1. phenazine-1-carboxylic acid synthesis, step 2, EC 1.1.1.399
   H2O + 2-amino-2-deoxyisochorismic acid => H+ + Pyruvate + trans-2,3-dihydro-3-hydroxyanthranilic acid  (cytosol)
   Genes: NC_010655_1_710
Subsystem: 2-methylpropene degradation

1. phenazine-1-carboxylic acid synthesis, step 2, EC 1.1.1.399
   H2O + 2-amino-2-deoxyisochorismic acid => H+ + Pyruvate + trans-2,3-dihydro-3-hydroxyanthranilic acid  (cytosol)
   Genes: NC_010655_1_710
Subsystem: methyl tert-butyl ether degradation

1. phenazine-1-carboxylic acid synthesis, step 2, EC 1.1.1.399
   H2O + 2-amino-2-deoxyisochorismic acid => H+ + Pyruvate + trans-2,3-dihydro-3-hydroxyanthranilic acid  (cytosol)
   Genes: NC_010655_1_710
Subsystem: D-threitol degradation

1. phenazine-1-carboxylic acid synthesis, step 2, EC 1.1.1.399
   H2O + 2-amino-2-deoxyisochorismic acid => H+ + Pyruvate + trans-2,3-dihydro-3-hydroxyanthranilic acid  (cytosol)
   Genes: NC_010655_1_710
Subsystem: L-threitol degradation

1. phenazine-1-carboxylic acid synthesis, step 2, EC 1.1.1.399
   H2O + 2-amino-2-deoxyisochorismic acid => H+ + Pyruvate + trans-2,3-dihydro-3-hydroxyanthranilic acid  (cytosol)
   Genes: NC_010655_1_710
Subsystem: erythritol degradation II

1. phenazine-1-carboxylic acid synthesis, step 2, EC 1.1.1.399
   H2O + 2-amino-2-deoxyisochorismic acid => H+ + Pyruvate + trans-2,3-dihydro-3-hydroxyanthranilic acid  (cytosol)
   Genes: NC_010655_1_710
Subsystem: erythritol degradation I

1. phenazine-1-carboxylic acid synthesis, step 2, EC 1.1.1.399
   H2O + 2-amino-2-deoxyisochorismic acid => H+ + Pyruvate + trans-2,3-dihydro-3-hydroxyanthranilic acid  (cytosol)
   Genes: NC_010655_1_710
Subsystem: D-apionate degradation II (RLP decarboxylase)

1. phenazine-1-carboxylic acid synthesis, step 2, EC 1.1.1.399
   H2O + 2-amino-2-deoxyisochorismic acid => H+ + Pyruvate + trans-2,3-dihydro-3-hydroxyanthranilic acid  (cytosol)
   Genes: NC_010655_1_710
Subsystem: D-apionate degradation I (xylose isomerase family decarboxylase)

1. phenazine-1-carboxylic acid synthesis, step 2, EC 1.1.1.399
   H2O + 2-amino-2-deoxyisochorismic acid => H+ + Pyruvate + trans-2,3-dihydro-3-hydroxyanthranilic acid  (cytosol)
   Genes: NC_010655_1_710
Subsystem: diazepinomicin biosynthesis

1. 2-dehydro-L-idonate:NADP+ 5-oxidoreductase, EC 1.1.1.346
   NADP + L-Sorbosonate <=> H+ + NADPH + 2,5-diketo-D-gluconate  (cytosol)
   Genes: NC_010655_1_1809
Subsystem: L-ascorbate biosynthesis VI (engineered pathway)

1. putrescine:pyruvate aminotransferase, EC 2.6.1.113
   Pyruvate + Putrescine <=> L-Alanine + 4-Aminobutanal  (cytosol)
   Genes: NC_010655_1_496
Subsystem: putrescine degradation V

1. D-4-Hydroxy-2-oxoglutarate glyoxylate-lyase, EC 4.1.1.112
   (2R)-2-hydroxy-4-oxopentanedioate <=> Pyruvate + Glyoxalate  (cytosol)
   Genes: NC_010655_1_205
Subsystem: D-galacturonate degradation I

1. D-4-Hydroxy-2-oxoglutarate glyoxylate-lyase, EC 4.1.1.112
   (2R)-2-hydroxy-4-oxopentanedioate <=> Pyruvate + Glyoxalate  (cytosol)
   Genes: NC_010655_1_205
Subsystem: 4-deoxy-L-threo-hex-4-enopyranuronate degradation

1. D-4-Hydroxy-2-oxoglutarate glyoxylate-lyase, EC 4.1.1.112
   (2R)-2-hydroxy-4-oxopentanedioate <=> Pyruvate + Glyoxalate  (cytosol)
   Genes: NC_010655_1_205
Subsystem: D-fructuronate degradation

1. D-4-Hydroxy-2-oxoglutarate glyoxylate-lyase, EC 4.1.1.112
   (2R)-2-hydroxy-4-oxopentanedioate <=> Pyruvate + Glyoxalate  (cytosol)
   Genes: NC_010655_1_205
Subsystem: D-glucosaminate degradation

1. D-4-Hydroxy-2-oxoglutarate glyoxylate-lyase, EC 4.1.1.112
   (2R)-2-hydroxy-4-oxopentanedioate <=> Pyruvate + Glyoxalate  (cytosol)
   Genes: NC_010655_1_205
Subsystem: 3,6-anhydro-alpha-L-galactopyranose degradation

1. RXN-8807, EC 2.8.3.18
   Acetyl-CoA + Succinate <=> Acetate + Succinyl-CoA  (cytosol)
   Genes: NC_010655_1_207
Subsystem: acetate formation from acetyl-CoA (succinate)

1. RXN-8807, EC 2.8.3.18
   Acetyl-CoA + Succinate <=> Acetate + Succinyl-CoA  (cytosol)
   Genes: NC_010655_1_207
Subsystem: succinate fermentation to butanoate

1. RXN-9787, EC 2.8.1.7
   L-Cysteine + a [ThiI sulfur-carrier protein]-L-cysteine => L-Alanine + a ThiI persulfide  (cytosol)
   Genes: NC_010655_1_194 or NC_010655_1_473
2. RXN-9788, EC 2.8.1.7
   2 Reducedferredoxin + a ThiI persulfide + Adenylated-ThiS-Proteins => AMP + 2 Oxidizedferredoxin + a [ThiI sulfur-carrier protein]-L-cysteine + C-terminal Gly-NH-CH(2)-C(O)SH residue  (cytosol)
   Genes: NC_010655_1_194 or NC_010655_1_473
Subsystem: molybdopterin biosynthesis

1. RXN-9787, EC 2.8.1.7
   L-Cysteine + a [ThiI sulfur-carrier protein]-L-cysteine => L-Alanine + a ThiI persulfide  (cytosol)
   Genes: NC_010655_1_194 or NC_010655_1_473
2. RXN-9788, EC 2.8.1.7
   2 Reducedferredoxin + a ThiI persulfide + Adenylated-ThiS-Proteins => AMP + 2 Oxidizedferredoxin + a [ThiI sulfur-carrier protein]-L-cysteine + C-terminal Gly-NH-CH(2)-C(O)SH residue  (cytosol)
   Genes: NC_010655_1_194 or NC_010655_1_473
Subsystem: [2Fe-2S] iron-sulfur cluster biosynthesis

1. RXN-9787, EC 2.8.1.7
   L-Cysteine + a [ThiI sulfur-carrier protein]-L-cysteine => L-Alanine + a ThiI persulfide  (cytosol)
   Genes: NC_010655_1_194 or NC_010655_1_473
2. RXN-9788, EC 2.8.1.7
   2 Reducedferredoxin + a ThiI persulfide + Adenylated-ThiS-Proteins => AMP + 2 Oxidizedferredoxin + a [ThiI sulfur-carrier protein]-L-cysteine + C-terminal Gly-NH-CH(2)-C(O)SH residue  (cytosol)
   Genes: NC_010655_1_194 or NC_010655_1_473
Subsystem: tRNA-uridine 2-thiolation and selenation (bacteria)

1. RXN-9787, EC 2.8.1.7
   L-Cysteine + a [ThiI sulfur-carrier protein]-L-cysteine => L-Alanine + a ThiI persulfide  (cytosol)
   Genes: NC_010655_1_194 or NC_010655_1_473
2. RXN-9788, EC 2.8.1.7
   2 Reducedferredoxin + a ThiI persulfide + Adenylated-ThiS-Proteins => AMP + 2 Oxidizedferredoxin + a [ThiI sulfur-carrier protein]-L-cysteine + C-terminal Gly-NH-CH(2)-C(O)SH residue  (cytosol)
   Genes: NC_010655_1_194 or NC_010655_1_473
Subsystem: bis(guanylyl molybdopterin) cofactor sulfurylation

1. RXN-9787, EC 2.8.1.7
   L-Cysteine + a [ThiI sulfur-carrier protein]-L-cysteine => L-Alanine + a ThiI persulfide  (cytosol)
   Genes: NC_010655_1_194 or NC_010655_1_473
2. RXN-9788, EC 2.8.1.7
   2 Reducedferredoxin + a ThiI persulfide + Adenylated-ThiS-Proteins => AMP + 2 Oxidizedferredoxin + a [ThiI sulfur-carrier protein]-L-cysteine + C-terminal Gly-NH-CH(2)-C(O)SH residue  (cytosol)
   Genes: NC_010655_1_194 or NC_010655_1_473
Subsystem: cytidylyl molybdenum cofactor sulfurylation

1. RXN-9787, EC 2.8.1.7
   L-Cysteine + a [ThiI sulfur-carrier protein]-L-cysteine => L-Alanine + a ThiI persulfide  (cytosol)
   Genes: NC_010655_1_194 or NC_010655_1_473
2. RXN-9788, EC 2.8.1.7
   2 Reducedferredoxin + a ThiI persulfide + Adenylated-ThiS-Proteins => AMP + 2 Oxidizedferredoxin + a [ThiI sulfur-carrier protein]-L-cysteine + C-terminal Gly-NH-CH(2)-C(O)SH residue  (cytosol)
   Genes: NC_010655_1_194 or NC_010655_1_473
Subsystem: L-alanine biosynthesis III

1. 5-hydroxybenzimidazole synthase, EC 4.1.99.23
   S-Adenosyl-L-methionine + NADH + AIR => Phosphate + H+ + NH3 + NAD + L-Methionine + Formate + 5'-Deoxyadenosine + 5-hydroxybenzimidazole  (cytosol)
   Genes: NC_010655_1_1850
Subsystem: 5,6-dimethylbenzimidazole biosynthesis II (anaerobic)

1. 5-hydroxybenzimidazole synthase, EC 4.1.99.23
   S-Adenosyl-L-methionine + NADH + AIR => Phosphate + H+ + NH3 + NAD + L-Methionine + Formate + 5'-Deoxyadenosine + 5-hydroxybenzimidazole  (cytosol)
   Genes: NC_010655_1_1850
Subsystem: PWY-8095

1. 5-hydroxybenzimidazole synthase, EC 4.1.99.23
   S-Adenosyl-L-methionine + NADH + AIR => Phosphate + H+ + NH3 + NAD + L-Methionine + Formate + 5'-Deoxyadenosine + 5-hydroxybenzimidazole  (cytosol)
   Genes: NC_010655_1_1850
Subsystem: PWY-8096

1. 5-hydroxybenzimidazole synthase, EC 4.1.99.23
   S-Adenosyl-L-methionine + NADH + AIR => Phosphate + H+ + NH3 + NAD + L-Methionine + Formate + 5'-Deoxyadenosine + 5-hydroxybenzimidazole  (cytosol)
   Genes: NC_010655_1_1850
Subsystem: PWY-8097

1. 2-iminopropanoate deaminase, EC 3.5.99.10
   H2O + 2-iminiopropanoate => Pyruvate + NH3  (cytosol)
Subsystem: PWY-8431

1. 2-iminopropanoate deaminase, EC 3.5.99.10
   H2O + 2-iminiopropanoate => Pyruvate + NH3  (cytosol)
Subsystem: D-serine degradation